One subsystem of iNJ661_biomass9_plus_vitamins_0.052 (SBRG/MetPath), a genome-scale metabolic model of Mycobacterium tuberculosis H37Rv: 49 reactions and 59 genes.

1. Adenosine deaminase, EC 3.5.4.4
   Adenosine + H + H2O -> Inosine + Ammonium  (cytosol)
   Genes: add

2. Inosine hydrolase, EC 3.2.2.8
   H2O + Inosine -> Hypoxanthine + D Ribose  (cytosol)
   Genes: iunH

3. hypoxanthine phosphoribosyltransferase Hypoxanthine, EC 2.4.2.8
   Hypoxanthine + 5 Phospho alpha D ribose 1 diphosphate -> IMP + Diphosphate  (cytosol)
   Genes: hpt

4. adenylosuccinate synthase, EC 6.3.4.4
   L Aspartate + GTP + IMP -> N6 1 2 Dicarboxyethyl AMP + GDP + 2 H + Phosphate  (cytosol)
   Genes: purA

5. adenylsuccinate lyase, EC 4.3.2.2
   N6 1 2 Dicarboxyethyl AMP <-> AMP + Fumarate  (cytosol)
   Genes: purB or purB or purB or purB

6. adenylosuccinate lyase, EC 4.3.2.2
   S 2 5 Amino 1 5 phospho D ribosyl imidazole 4 carboxamidosuccinate <-> 5 Amino 1 5 Phospho D ribosyl imidazole 4 carboxamide + Fumarate  (cytosol)
   Genes: purB or purB or purB or purB

7. phosphoribosylaminoimidazolecarboxamide formyltransferase, EC 2.1.2.3
   10 Formyltetrahydrofolate + 5 Amino 1 5 Phospho D ribosyl imidazole 4 carboxamide <-> 5 Formamido 1 5 phospho D ribosyl imidazole 4 carboxamide + 5 6 7 8 Tetrahydrofolate  (cytosol)
   Genes: purH

8. phosphoribosylaminoimidazolecarboxamide formyltransferase 2, EC 6.3.4.23
   5 Amino 1 5 Phospho D ribosyl imidazole 4 carboxamide + ATP + Formate <-> ADP + 5 Formamido 1 5 phospho D ribosyl imidazole 4 carboxamide + Phosphate  (cytosol)

9. IMP cyclohydrolase, EC 3.5.4.10
   H2O + IMP <-> 5 Formamido 1 5 phospho D ribosyl imidazole 4 carboxamide  (cytosol)
   Genes: purH

10. phosphoribosylglycinamide formyltransferase, EC 2.1.2.2
   10 Formyltetrahydrofolate + N1 5 Phospho D ribosyl glycinamide <-> N2 Formyl N1 5 phospho D ribosyl glycinamide + H + 5 6 7 8 Tetrahydrofolate  (cytosol)
   Genes: purN or purT

11. phosphoribosylformylglycinamidine synthase, EC 6.3.5.3
   ATP + N2 Formyl N1 5 phospho D ribosyl glycinamide + L Glutamine + H2O -> ADP + 2 Formamido N1 5 phospho D ribosyl acetamidine + L Glutamate + H + Phosphate  (cytosol)
   Genes: purQ and purL

12. phosphoribosylaminoimidazole synthase, EC 6.3.3.1
   ATP + 2 Formamido N1 5 phospho D ribosyl acetamidine -> ADP + 5 amino 1 5 phospho D ribosyl imidazole + 2 H + Phosphate  (cytosol)
   Genes: purM

13. phosphoribosylaminoimidazole carboxylase, EC 4.1.1.21
   5 amino 1 5 phospho D ribosyl imidazole + CO2 <-> 5 amino 1 5 phospho D ribosyl imidazole 4 carboxylate + H  (cytosol)
   Genes: (pmmA and purK) or (purE and purK)

14. phosphoribosylaminoimidazolesuccinocarboxamide synthase, EC 6.3.2.6
   5 amino 1 5 phospho D ribosyl imidazole 4 carboxylate + L Aspartate + ATP <-> S 2 5 Amino 1 5 phospho D ribosyl imidazole 4 carboxamidosuccinate + ADP + H + Phosphate  (cytosol)
   Genes: purC

15. IMP dehydrogenase, EC 1.1.1.205
   H2O + IMP + Nicotinamide adenine dinucleotide -> H + Nicotinamide adenine dinucleotide reduced + Xanthosine 5 phosphate  (cytosol)
   Genes: guaB1 and guaB3 and guaB2

16. GMP synthase, EC 6.3.5.2
   ATP + L Glutamine + H2O + Xanthosine 5 phosphate -> AMP + L Glutamate + GMP + 2 H + Diphosphate  (cytosol)
   Genes: guaA

17. guanylate kinase GMPATP, EC 2.7.4.8
   ATP + GMP <-> ADP + GDP  (cytosol)
   Genes: gmk

18. purine nucleoside phosphorylase Inosine, EC 2.4.2.1
   Inosine + Phosphate <-> Hypoxanthine + alpha D Ribose 1 phosphate  (cytosol)
   Genes: deoD

19. purine nucleoside phosphorylase Deoxyinosine, EC 2.4.2.1
   Deoxyinosine + Phosphate <-> 2 Deoxy D ribose 1 phosphate + Hypoxanthine  (cytosol)
   Genes: deoD

20. purine nucleoside phosphorylase Deoxyadenosine, EC 2.4.2.1
   Deoxyadenosine + Phosphate <-> 2 Deoxy D ribose 1 phosphate + Adenine  (cytosol)
   Genes: deoD

21. purine nucleoside phosphorylase Deoxyguanosine, EC 2.4.2.1
   Deoxyguanosine + Phosphate <-> 2 Deoxy D ribose 1 phosphate + Guanine  (cytosol)
   Genes: deoD

22. thymidine phosphorylase, EC 2.4.2.4
   Phosphate + Thymidine <-> 2 Deoxy D ribose 1 phosphate + Thymine  (cytosol)
   Genes: deoA

23. purine nucleoside phosphorylase Guanosine, EC 2.4.2.1
   Guanosine + Phosphate <-> Guanine + alpha D Ribose 1 phosphate  (cytosol)
   Genes: deoD

24. purine nucleoside phosphorylase Adenosine, EC 2.4.2.1
   Adenosine + Phosphate <-> Adenine + alpha D Ribose 1 phosphate  (cytosol)
   Genes: deoD

25. adenine phosphoribosyltransferase, EC 2.4.2.7
   Adenine + 5 Phospho alpha D ribose 1 diphosphate -> AMP + Diphosphate  (cytosol)
   Genes: apt

26. purine nucleoside phosphorylase Xanthosine, EC 2.4.2.1
   Phosphate + Xanthosine <-> alpha D Ribose 1 phosphate + Xanthine  (cytosol)
   Genes: deoD

27. adenylate kinase, EC 2.7.4.3
   AMP + ATP <-> 2 ADP  (cytosol)
   Genes: adk

28. adenylate cyclase, EC 4.6.1.1
   ATP -> cAMP + Diphosphate  (cytosol)
   Genes: ((Rv1318c and Rv1319c and Rv1320c) or cya or Rv1647 or Rv1264) or Rv2435c

29. 3 5 cyclic nucleotide phosphodiesterase, EC 3.1.4.17
   cAMP + H2O -> AMP + H  (cytosol)
   Genes: Rv0805

30. ATP synthase four protons for one ATP, EC 3.6.3.14
   ADP [cytosol] + Phosphate [cytosol] + 4 H [extra_organism] <-> ATP [cytosol] + 3 H [cytosol] + H2O [cytosol]
   Genes: atpB and atpE and atpF and atpH and atpA and atpG and atpD and atpC

31. cytochrome c oxidase 2 protons, EC 1.9.3.1
   2 Ferrocytochrome c + 0.5 O2 -> 2 Ferricytochrome c + H2O  (cytosol)
   Genes: Rv1451 and ctaE and ctaC and ctaD

32. deoxyguanylate kinase dGMPATP, EC 2.7.4.8
   ATP + dGMP <-> ADP + dGDP  (cytosol)
   Genes: gmk

33. glutamine phosphoribosyldiphosphate amidotransferase, EC 2.4.2.14
   L Glutamine + H2O + 5 Phospho alpha D ribose 1 diphosphate -> L Glutamate + Diphosphate + 5 Phospho beta D ribosylamine  (cytosol)
   Genes: hisH or purF

34. phosphoribosylglycinamide synthase, EC 6.3.4.13
   ATP + Glycine + 5 Phospho beta D ribosylamine <-> ADP + N1 5 Phospho D ribosyl glycinamide + H + Phosphate  (cytosol)
   Genes: purD

35. GTP diphosphokinase, EC 2.7.6.5
   ATP + GTP -> AMP + Guanosine 3 diphosphate 5 triphosphate + H  (cytosol)
   Genes: relA

36. GTP diphosphohydrolase, EC 3.6.1.5
   GTP + 2 H2O -> GMP + 2 H + 2 Phosphate  (cytosol)
   Genes: relA

37. guanylate cyclase, EC 4.6.1.2
   GTP -> 3 5 Cyclic GMP + Diphosphate  (cytosol)
   Genes: Rv2435c

38. 3 5 cyclic nucleotide phosphodiesterase, EC 3.1.4.17
   3 5 Cyclic GMP + H2O -> GMP + H  (cytosol)
   Genes: Rv0805

39. Nucleoside triphosphate tripolyhydrolase, EC 3.1.5.1
   dGTP + H2O -> Deoxyguanosine + Inorganic triphosphate  (cytosol)
   Genes: dgt

40. adenylate kinase Inorganic triphosphate, EC 2.7.4.3
   AMP + Inorganic triphosphate <-> ADP + Diphosphate  (cytosol)
   Genes: adk

41. Nucleoside triphosphate tripolyhydrolase, EC 3.1.5.1
   GTP + H2O -> Guanosine + Inorganic triphosphate  (cytosol)
   Genes: dgt

42. polyphosphate kinase, EC 2.7.4.1
   ATP + Diphosphate -> ADP + Inorganic triphosphate  (cytosol)
   Genes: ppk1

43. ribonucleoside diphosphate reductase ADP, EC 1.17.4.1
   ADP + Reduced thioredoxin -> dADP + H2O + Oxidized thioredoxin  (cytosol)
   Genes: nrdZ and nrdF1

44. ribonucleoside diphosphate reductase GDP, EC 1.17.4.1
   GDP + Reduced thioredoxin -> dGDP + H2O + Oxidized thioredoxin  (cytosol)
   Genes: (nrdF2 and nrdE) or (nrdF2 and nrdE)

45. ribonucleoside diphosphate reductase CDP, EC 1.17.4.1
   CDP + Reduced thioredoxin -> dCDP + H2O + Oxidized thioredoxin  (cytosol)
   Genes: (nrdF2 and nrdE) or (nrdF2 and nrdE)

46. ribonucleoside diphosphate reductase UDP, EC 1.17.4.1
   Reduced thioredoxin + UDP -> dUDP + H2O + Oxidized thioredoxin  (cytosol)
   Genes: nrdZ and nrdF1

47. sulfate adenylyltransferase, EC 2.7.7.4
   ATP + H + Sulfate -> Adenosine 5 phosphosulfate + Diphosphate  (cytosol)
   Genes: cysD and Rv1286

48. adenylyl sulfate kinase, EC 2.7.1.25
   Adenosine 5 phosphosulfate + ATP -> ADP + H + 3 Phosphoadenylyl sulfate  (cytosol)
   Genes: cysD and Rv1286

49. urease, EC 3.5.1.5
   2 H + H2O + Urea -> CO2 + 2 Ammonium  (cytosol)
   Genes: ureA and ureB and ureC

Genes: add, adk, Rv1318c, Rv1319c, Rv1320c, cya, Rv1647, Rv1264, Rv2435c, apt, cysD, Rv1286, purB, purA, purH, pmmA, purK, purE, atpB, atpE, atpF, atpH, atpA, atpG, atpD, atpC, Rv1451, ctaE, ctaC, ctaD, gmk, purN, purT, hisH, purF, guaA, relA, hpt, guaB1, guaB3, guaB2, iunH, dgt, Rv0805, ppk1, purD, purM, purC, purQ, purL, deoD, nrdZ, nrdF1, nrdF2, nrdE, deoA, ureA, ureB, ureC

Subsystem: Purine Metabolism